One subsystem of SRR9275086.asm1 (Gibbons-Lab/2021_microbiome_course_data), a genome-scale metabolic model of an organism or community that the file does not name: 30 reactions and 19 genes.
The model file names no subsystems; reactions are grouped by the subsystem or pathway that their identifiers have in BiGG, VMH, KEGG or MetaCyc, so a group may be only a fragment of its pathway.

reaction | equation | compartment | EC | gene rule | PMID
4-aminobutyrate transaminase | 4-Aminobutanoate + 2-Oxoglutarate → L-Glutamate + Succinic semialdehyde | cytosol | 2.6.1.19 | k141_48_44 | -
N-acetylglutamate synthase | Acetyl-CoA + L-Glutamate → N-Acetyl-L-glutamate + CoA + H+ | cytosol | 2.3.1.1 | k141_48_45 or k141_48_46 | -
Acetylglutamate kinase | N-Acetyl-L-glutamate + ATP → N-Acetyl-L-glutamyl 5-phosphate + ADP | cytosol | 2.7.2.8 | k141_48_45 | -
N-acetyl-g-glutamyl-phosphate reductase | N-Acetyl-L-glutamate 5-semialdehyde + NADP+ + Phosphate ⇌ N-Acetyl-L-glutamyl 5-phosphate + H+ + NADPH | cytosol | 1.2.1.38 | k141_48_47 | -
Acetylornithine transaminase | N2-Acetyl-L-ornithine + 2-Oxoglutarate ⇌ N-Acetyl-L-glutamate 5-semialdehyde + L-Glutamate | cytosol | 2.6.1.11 | k141_48_44 | -
Glutamate 5-kinase | ATP + L-Glutamate → ADP + L-Glutamate 5-phosphate | cytosol | 2.7.2.11 | k141_47_248 or k141_48_23 | -
Glutamate-5-semialdehyde dehydrogenase | L-Glutamate 5-phosphate + H+ + NADPH → L-Glutamate 5-semialdehyde + NADP+ + Phosphate | cytosol | 1.2.1.41 | k141_48_23 | -
L-glutamate 5-semialdehyde dehydratase (spontaneous) | L-Glutamate 5-semialdehyde → 1-Pyrroline-5-carboxylate + H2O + H+ | cytosol | - | none (spontaneous) | -
Pyrroline-5-carboxylate reductase | 1-Pyrroline-5-carboxylate + 2 H+ + NADPH → NADP+ + L-Proline | cytosol | 1.5.1.2 | k141_47_615 | -
Pyrroline-5-carboxylate reductase(nadh) | 1-Pyrroline-5-carboxylate + 2 H+ + NADH → NAD+ + L-Proline | cytosol | 1.5.1.2, 1.5.99.8 | k141_47_615 | -
Ornithine transaminase | 2-Oxoglutarate + Ornithine ⇌ L-Glutamate 5-semialdehyde + L-Glutamate | cytosol | 2.6.1.13 | k141_48_44 | -
Glutamate 5 semialdehyde dehydrogenase | L-Glutamate 5-phosphate + H+ + NADH → L-Glutamate 5-semialdehyde + NAD+ + Phosphate | cytosol | 1.2.1.41 | k141_48_23 | -
Succinate-semialdehyde dehydrogenase (NAD) | H2O + NAD+ + Succinic semialdehyde → 2 H+ + NADH + Succinate | cytosol | 1.2.1.16, 1.2.1.24 | k141_47_322 | -
Succinate-semialdehyde dehydrogenase (NADP) | H2O + NADP+ + Succinic semialdehyde → 2 H+ + NADPH + Succinate | cytosol | 1.2.1.16, 1.2.1.79 | k141_47_322 | -
Acetylornithine deacetylase | N2-Acetyl-L-ornithine + H2O → Acetate + Ornithine | cytosol | 3.5.1.14, 3.5.1.16 | k141_12_8 or k141_48_46 | -
Ornithine carbamoyltransferase | Carbamoyl phosphate + Ornithine ⇌ L-Citrulline + H+ + Phosphate | cytosol | 2.1.3.3 | k141_48_43 | -
Argininosuccinate synthase | L-Aspartate + ATP + L-Citrulline → AMP + N(omega)-(L-Arginino)succinate + H+ + Diphosphate | cytosol | 6.3.4.5 | k141_48_40 or k141_48_41 | -
Argininosuccinate lyase | N(omega)-(L-Arginino)succinate ⇌ L-Arginine + Fumarate | cytosol | 4.3.2.1 | k141_47_562 or k141_48_40 | -
L Arginine pyruvate transaminase | L-Arginine + Pyruvate ⇌ 2-Oxoarginine + L-Alanine | cytosol | 2.6.1.84 | k141_47_249 | -
Adenosylmethionine decarboxylase | S-Adenosyl-L-methionine + H+ → S-Adenosylmethioninamine + CO2 | cytosol | 4.1.1.50 | - | -
Spermidine synthase | S-Adenosylmethioninamine + Putrescine → 5-Methylthioadenosine + H+ + Spermidine | cytosol | 2.5.1.16 | - | -
Methylthioadenosine nucleosidase | 5-Methylthioadenosine + H2O → 5-Methylthio-D-ribose + Adenine | cytosol | 3.2.2.16, 3.2.2.9 | k141_47_279 | -
5-methylthioribose kinase | 5-Methylthio-D-ribose + ATP → 5-Methylthio-5-deoxy-D-ribose 1-phosphate + ADP + H+ | cytosol | 2.7.1.100 | - | -
5-methylthioribose-1-phosphate isomerase | 5-Methylthio-5-deoxy-D-ribose 1-phosphate ⇌ 5-Methylthio-5-deoxy-D-ribulose 1-phosphate | cytosol | 5.3.1.23 | - | -
5-Methylthio-5-deoxy-D-ribulose 1-phosphate dehydratase | 5-Methylthio-5-deoxy-D-ribulose 1-phosphate → 2,3-diketo-5-methylthio-1-phosphopentane + H2O | cytosol | 4.2.1.109 | - | -
Carbamoyl-phosphate synthase (glutamine-hydrolysing) | 2 ATP + L-Glutamine + H2O + Bicarbonate → 2 ADP + Carbamoyl phosphate + L-Glutamate + 2 H+ + Phosphate | cytosol | 6.3.5.5 | k141_29_110 or k141_47_542 or k141_47_543 or (k141_47_213 and k141_47_543) or (k141_47_542 and k141_47_543) | -
L erythro 4 Hydroxyglutamate2 oxoglutarate aminotransferase | 2-Oxoglutarate + L erythro 4 Hydroxyglutamate → 4 Hydroxy 2 oxoglutarate + L-Glutamate | cytosol | 2.6.1.23 | k141_47_249 | -
L hydroxyproline reductase  NADP | L 1 Pyrroline 3 hydroxy 5 carboxylate + 2 H+ + NADPH ⇌ Trans 4 Hydroxy L proline + NADP+ | cytosol | 1.5.1.12, 1.5.1.2 | k141_47_615 | -
Trans-4-Hydroxy-L-proline:NAD+ 5-oxidoreductase Arginine and proline metabolism EC:1.5.1.2 | Trans 4 Hydroxy L proline + NAD+ ⇌ L 1 Pyrroline 3 hydroxy 5 carboxylate + 2 H+ + NADH | cytosol | 1.5.1.12, 1.5.1.2 | k141_47_615 | -
L-1-pyrroline-3-hydroxy-5-carboxylate dehydrogenase | L 1 Pyrroline 3 hydroxy 5 carboxylate + 2 H2O + NAD+ → L erythro 4 Hydroxyglutamate + H+ + NADH | cytosol | 1.2.1.88, 1.5.1.12 | - | -

Genes: k141_48_44, k141_48_45, k141_48_46, k141_12_8, k141_48_47, k141_47_562, k141_48_40, k141_48_41, k141_47_249, k141_29_110, k141_47_542, k141_47_543, k141_47_213, k141_48_23, k141_47_248, k141_47_615, k141_47_279, k141_48_43, k141_47_322

Subsystem: Arginine and proline metabolism